# Atrazine degradation - Bradyrhizobium japonicum USDA 6
KEGG pathway bju00791
Organism: Bradyrhizobium japonicum USDA 6 (Prokaryotes > Bacteria > Alphaproteobacteria > Bradyrhizobium)
The steps and any description are KEGG's general ones. This genome's genes are matched to them by orthology.
Only part of this genome's gene assignments is listed here.
Class: Metabolism > Xenobiotics biodegradation and metabolism

[Reactions]
- Urea => CO2. Urea + H2O <=> CO2 + 2 Ammonia (R00131, EC 3.5.1.5). Catalysed by urease subunit alpha: BJ6T_83890, BJ6T_85170; urease subunit beta: BJ6T_83910, BJ6T_85180; urease subunit gamma: BJ6T_83920, BJ6T_85200.
- Urea => HCO3-. Urea + 2 H2O <=> HCO3- + 2 Ammonia (R13420, EC 3.5.1.5). Catalysed by urease subunit alpha: BJ6T_83890, BJ6T_85170; urease subunit beta: BJ6T_83910, BJ6T_85180; urease subunit gamma: BJ6T_83920, BJ6T_85200.
